Riboflavin metabolism in Grimontia hollisae
Subsystem of KBase model GCF_001558255.1, a genome-scale metabolic model of Grimontia hollisae. It holds 9 reactions and 7 genes.
The model file names no subsystems; reactions are grouped by the subsystem or pathway that their identifiers have in BiGG, VMH, KEGG or MetaCyc, so a group may be only a fragment of its pathway.

1. D-ribulose 5-phosphate formate-lyase (L-3,4-dihydroxybutan-2-one 4-phosphate-forming), EC 4.1.99.12
   D-Ribulose5-phosphate → Formate + H+ + 3-4-dihydroxy-2-butanone4-phosphate  (cytosol)
   Genes: suhB [AL542_RS13145] and rfbA [AL542_RS17660] and AL542_RS00800
   KEGG R07281

2. 5-amino-6-(D-ribitylamino)uracil butanedionetransferase, EC 2.5.1.78
   4--1-D-Ribitylamino-5-aminouracil + 3-4-dihydroxy-2-butanone4-phosphate ⇌ 2 H2O + Phosphate + H+ + 6-7-Dimethyl-8--1-D-ribityllumazine  (cytosol)
   Genes: trmJ [AL542_RS13150]
   KEGG R04457

3. 6,7-Dimethyl-8-(1-D-ribityl)lumazine:6,7-dimethyl-8-(1-D-ribityl)lumazine 2,3-butanediyltransferase, EC 2.5.1.9
   H+ + 2 6-7-Dimethyl-8--1-D-ribityllumazine → Riboflavin + 4--1-D-Ribitylamino-5-aminouracil  (cytosol)
   Genes: AL542_RS13140
   KEGG R00066

4. ATP:riboflavin 5'-phosphotransferase, EC 2.7.1.26
   ATP + Riboflavin ⇌ ADP + FMN + H+  (cytosol)
   Genes: fldB [AL542_RS12510]
   KEGG R00549

5. ATP:FMN adenylyltransferase, EC 2.7.7.2
   ATP + FMN → PPi + FAD  (cytosol)
   Genes: fldB [AL542_RS12510]
   KEGG R00161

6. GTP 7,8-8,9-dihydrolase (diphosphate-forming), EC 3.5.4.25
   3 H2O + GTP → PPi + Formate + 3 H+ + 2,5-Diamino-6-(5'-phosphoribosylamino)-4-pyrimidineone  (cytosol)
   Genes: suhB [AL542_RS13145] and rfbA [AL542_RS17660]
   KEGG R00425

7. 2,5-Diamino-6-hydroxy-4-(5-phosphoribosylamino)-pyrimidine 2-aminohydrolase, EC 3.5.4.26
   H2O + H+ + 2,5-Diamino-6-(5'-phosphoribosylamino)-4-pyrimidineone → NH3 + 5-Amino-6--5-phosphoribosylaminouracil  (cytosol)
   Genes: secF [AL542_RS13135]
   KEGG R03459

8. 5-amino-6-(5-phosphoribitylamino)uracil:NADP+ 1'-oxidoreductase, EC 1.1.1.193
   NADP + 5-Amino-6--5-phosphoribitylaminouracil ⇌ NADPH + H+ + 5-Amino-6--5-phosphoribosylaminouracil  (cytosol)
   Genes: secF [AL542_RS13135]
   KEGG R03458

9. pyrimidine phosphatase, EC 3.1.3.-, 3.1.3.104
   H2O + 5-Amino-6--5-phosphoribitylaminouracil → Phosphate + 4--1-D-Ribitylamino-5-aminouracil  (cytosol)
   KEGG R07280